A KEGG organism pathway
Organism: Salmonella enterica subsp. enterica serovar Typhimurium 798 (Prokaryotes > Bacteria > Enterobacteria > Salmonella)
Genes are placed on KEGG's reference pathway by orthology. The organism may not use every step.

[Reaction sequence 1]
Step 1: D-Fructose 6-phosphate => D-Glucosamine 6-phosphate. L-Glutamine + D-Fructose 6-phosphate <=> L-Glutamate + D-Glucosamine 6-phosphate (R00768, EC 2.6.1.16). Catalysed by glutamine---fructose-6-phosphate transaminase (isomerizing): glmS (UMN798_4196).
Step 2: D-Glucosamine 6-phosphate <=> alpha-D-Glucosamine 1-phosphate. alpha-D-Glucosamine 1-phosphate <=> D-Glucosamine 6-phosphate (R02060, EC 5.4.2.10). Catalysed by phosphoglucosamine mutase: UMN798_3583.
Step 3: alpha-D-Glucosamine 1-phosphate => N-Acetyl-alpha-D-glucosamine 1-phosphate. Acetyl-CoA + alpha-D-Glucosamine 1-phosphate <=> CoA + N-Acetyl-alpha-D-glucosamine 1-phosphate (R05332, EC 2.3.1.157). Catalysed by bifunctional UDP-N-acetylglucosamine pyrophosphorylase / glucosamine-1-phosphate N-acetyltransferase: glmU (UMN798_4197).
Step 4: N-Acetyl-alpha-D-glucosamine 1-phosphate => UDP-N-acetyl-alpha-D-glucosamine. UTP + N-Acetyl-alpha-D-glucosamine 1-phosphate <=> Diphosphate + UDP-N-acetyl-alpha-D-glucosamine (R00416, EC 2.7.7.23). Catalysed by bifunctional UDP-N-acetylglucosamine pyrophosphorylase / glucosamine-1-phosphate N-acetyltransferase: glmU.
Step 5: UDP-N-acetyl-alpha-D-glucosamine => UDP-N-acetyl-3-(1-carboxyvinyl)-D-glucosamine. Phosphoenolpyruvate + UDP-N-acetyl-alpha-D-glucosamine <=> UDP-N-acetyl-3-(1-carboxyvinyl)-D-glucosamine + Orthophosphate (R00660, EC 2.5.1.7). Catalysed by UDP-N-acetylglucosamine 1-carboxyvinyltransferase: murA (UMN798_3599).
Step 6: UDP-N-acetyl-3-(1-carboxyvinyl)-D-glucosamine => UDP-N-acetylmuramate. UDP-N-acetylmuramate + NAD+ <=> UDP-N-acetyl-3-(1-carboxyvinyl)-D-glucosamine + NADH + H+ (R03191, EC 1.3.1.98). Catalysed by UDP-N-acetylmuramate dehydrogenase: murB (UMN798_4483). Alternatively: UDP-N-acetylmuramate + NADP+ <=> UDP-N-acetyl-3-(1-carboxyvinyl)-D-glucosamine + NADPH + H+ (R03192, EC 1.3.1.98). Catalysed by UDP-N-acetylmuramate dehydrogenase: murB.

[Reaction sequence 2]
Step 1: alpha-D-Glucose => alpha-D-Glucose 6-phosphate. ATP + alpha-D-Glucose <=> ADP + alpha-D-Glucose 6-phosphate (R01786, EC 2.7.1.2). Catalysed by glucokinase: glk (UMN798_2594).
Step 2: alpha-D-Glucose 6-phosphate <=> D-Glucose 1-phosphate. D-Glucose 1-phosphate <=> alpha-D-Glucose 6-phosphate (R00959, EC 5.4.2.2). Catalysed by phosphoglucomutase: pgm (UMN798_0755).
Step 3: D-Glucose 1-phosphate <=> UDP-glucose. UTP + D-Glucose 1-phosphate <=> Diphosphate + UDP-glucose (R00289, EC 2.7.7.9). Catalysed by UTP--glucose-1-phosphate uridylyltransferase: galU (UMN798_1844), galF (UMN798_2265).

[Reaction sequence 3]
Step 1: D-Fructose 6-phosphate <=> D-Mannose 6-phosphate. D-Mannose 6-phosphate <=> D-Fructose 6-phosphate (R00772, EC 5.3.1.8). Catalysed by mannose-6-phosphate isomerase: manA (UMN798_1525).
Step 2: D-Mannose 6-phosphate <=> D-Mannose 1-phosphate (R01818, EC 5.4.2.8). Catalysed by phosphomannomutase: rfbK (UMN798_2251), cpsG (UMN798_2271).
Step 3: D-Mannose 1-phosphate <=> GDP-mannose. GTP + D-Mannose 1-phosphate <=> Diphosphate + GDP-mannose (R00885, EC 2.7.7.13). Catalysed by mannose-1-phosphate guanylyltransferase: cpsB2 (UMN798_2252), cpsB (UMN798_2272).

[Reaction sequence 4]
Step 1: alpha-D-Galactose => alpha-D-Galactose 1-phosphate. ATP + alpha-D-Galactose <=> ADP + alpha-D-Galactose 1-phosphate (R01092, EC 2.7.1.6). Catalysed by galactokinase: galK (UMN798_0839).
Step 2: alpha-D-Galactose 1-phosphate <=> UDP-alpha-D-galactose. UDP-glucose + alpha-D-Galactose 1-phosphate <=> D-Glucose 1-phosphate + UDP-alpha-D-galactose (R00955, EC 2.7.7.12). Catalysed by UDPglucose--hexose-1-phosphate uridylyltransferase: galT (UMN798_0840).

[Further reactions]
* 1,6-Anhydro-N-acetyl-beta-muramate => N-Acetylmuramic acid 6-phosphate. ATP + 1,6-Anhydro-N-acetyl-beta-muramate + H2O <=> ADP + N-Acetylmuramic acid 6-phosphate (R12755, EC 2.7.1.170). Catalysed by anhydro-N-acetylmuramic acid kinase: UMN798_1503.
* UDP-glucose => UDP-glucuronate. UDP-glucose + H2O + 2 NAD+ <=> UDP-glucuronate + 2 NADH + 2 H+ (R00286, EC 1.1.1.22). Catalysed by UDPglucose 6-dehydrogenase: udg (UMN798_2247).
* N-Acetyl-D-glucosamine => N-Acetyl-D-glucosamine 6-phosphate. ATP + N-Acetyl-D-glucosamine <=> ADP + N-Acetyl-D-glucosamine 6-phosphate (R01201, EC 2.7.1.59). Catalysed by N-acetylglucosamine kinase: UMN798_1267.
* UDP-glucose <=> UDP-alpha-D-galactose (R00291, EC 5.1.3.2). Catalysed by UDP-glucose 4-epimerase: galE (UMN798_0841).
* D-Glucosamine 6-phosphate => D-Fructose 6-phosphate. D-Glucosamine 6-phosphate + H2O <=> D-Fructose 6-phosphate + Ammonia (R00765, EC 3.5.99.6). Catalysed by glucosamine-6-phosphate deaminase: nagB (UMN798_0739).
* UDP-N-acetyl-alpha-D-glucosamine <=> UDP-N-acetyl-D-mannosamine (R00420, EC 5.1.3.14). Catalysed by UDP-N-acetylglucosamine 2-epimerase (non-hydrolysing): rffE (UMN798_4257).
* N-Acetyl-D-mannosamine => N-Acetyl-D-mannosamine 6-phosphate. ATP + N-Acetyl-D-mannosamine <=> ADP + N-Acetyl-D-mannosamine 6-phosphate (R02705, EC 2.7.1.60). Catalysed by N-acylmannosamine kinase: UMN798_3628.
* N-Acetyl-D-mannosamine 6-phosphate <=> N-Acetyl-D-glucosamine 6-phosphate. N-Acetyl-D-glucosamine 6-phosphate <=> N-Acetyl-D-mannosamine 6-phosphate (R02087, EC 5.1.3.9). Catalysed by N-acylglucosamine-6-phosphate 2-epimerase: UMN798_1172, nanE (UMN798_3629).
* N-Acetyl-D-glucosamine 6-phosphate => D-Glucosamine 6-phosphate. N-Acetyl-D-glucosamine 6-phosphate + H2O <=> D-Glucosamine 6-phosphate + Acetate (R02059, EC 3.5.1.25). Catalysed by N-acetylglucosamine-6-phosphate deacetylase: nagA (UMN798_0738).
* N-Acetyl-D-glucosamine => N-Acetyl-D-glucosamine 6-phosphate. Protein N(pi)-phospho-L-histidine + N-Acetyl-D-glucosamine <=> Protein histidine + N-Acetyl-D-glucosamine 6-phosphate (R05199, EC 2.7.1.193). Catalysed by sugar PTS system EIIA component: crr (UMN798_2628); N-acetylglucosamine PTS system EIICBA or EIICB component: nagE (UMN798_0741).
* Chitobiose => N-Acetyl-D-glucosamine. Chitobiose + H2O <=> 2 N-Acetyl-D-glucosamine (R00022, EC 3.2.1.52). Catalysed by beta-N-acetylhexosaminidase: nagZ (UMN798_1256).
* N-Acetylmuramic acid 6-phosphate <=> N-Acetyl-D-glucosamine 6-phosphate. (R)-Lactate + N-Acetyl-D-glucosamine 6-phosphate <=> N-Acetylmuramic acid 6-phosphate + H2O (R08555, EC 4.2.1.126). Catalysed by N-acetylmuramic acid 6-phosphate etherase: UMN798_2776.
* N-Acetylmuramate => N-Acetylmuramic acid 6-phosphate. N-Acetylmuramate + Protein N(pi)-phospho-L-histidine <=> N-Acetylmuramic acid 6-phosphate + Protein histidine (R08559, EC 2.7.1.192). Catalysed by sugar PTS system EIIA component: crr.
* alpha-D-Glucose 6-phosphate <=> beta-D-Fructose 6-phosphate (R02740, EC 5.3.1.9). Catalysed by glucose-6-phosphate isomerase: pgi (UMN798_4579); glucose-6-phosphate isomerase, archaeal: UMN798_2991.
* alpha-D-Glucose 6-phosphate <=> D-Fructose 6-phosphate (R13199, EC 5.3.1.9). Catalysed by glucose-6-phosphate isomerase: pgi; glucose-6-phosphate isomerase, archaeal: UMN798_2991.
* D-Glucose 1-phosphate <=> ADP-glucose. ATP + D-Glucose 1-phosphate <=> Diphosphate + ADP-glucose (R00948, EC 2.7.7.27). Catalysed by glucose-1-phosphate adenylyltransferase: glgC (UMN798_3839).
* D-Glucose 1-phosphate <=> CDP-glucose. CTP + D-Glucose 1-phosphate <=> Diphosphate + CDP-glucose (R00956, EC 2.7.7.33). Catalysed by glucose-1-phosphate cytidylyltransferase: rfbF (UMN798_2260).
* D-Glucose 1-phosphate => dTDP-glucose. dTTP + D-Glucose 1-phosphate <=> Diphosphate + dTDP-glucose (R02328, EC 2.7.7.24). Catalysed by glucose-1-phosphate thymidylyltransferase: rfbA (UMN798_2262).
* D-Mannose => D-Mannose 6-phosphate. Protein N(pi)-phospho-L-histidine + D-Mannose <=> Protein histidine + D-Mannose 6-phosphate (R02630, EC 2.7.1.191). Catalysed by mannose PTS system EIIA component: UMN798_0626; mannose PTS system EIIAB component: gptB (UMN798_1926); mannose PTS system EIIC component: UMN798_1927; mannose PTS system EIID component: UMN798_1928.
* D-Fructose => D-Fructose 6-phosphate. ATP + D-Fructose <=> ADP + D-Fructose 6-phosphate (R00760, EC 2.7.1.4). Catalysed by fructokinase: yajF (UMN798_0432).
* D-Glucose => alpha-D-Glucose 6-phosphate. Protein N(pi)-phospho-L-histidine + D-Glucose <=> Protein histidine + alpha-D-Glucose 6-phosphate (R02738, EC 2.7.1.199). Catalysed by sugar PTS system EIIA component: crr; glucose PTS system EIICB or EIICBA component: ptsG (UMN798_1250); glucose PTS system EIICBA or EIICB component: ptsG (UMN798_2992).

The pathway described above: Amino sugar and nucleotide sugar metabolism - Salmonella enterica subsp. enterica serovar Typhimurium 798
KEGG pathway sef00520
Class: Metabolism > Glycan biosynthesis and metabolism

[Modules complete in this genome]
* UDP-Glc biosynthesis, Glc => UDP-Glc (M00549)
* UDP-Gal biosynthesis, Gal => UDP-Gal (M00554)
* UDP-GlcNAc biosynthesis, prokaryotes, Fru-6P => UDP-GlcNAc (M00909)
* UDP-MurNAc biosynthesis, Fru-6P => UDP-MurNAc (M00995)
* GDP-Man biosynthesis, Fru-6P => GDP-Man (M01000)
